Sulfotransferase family cytosolic 2B member 1 (gene SULT2B1, UniProt O00204, HMDBP00355, locus 19q13.3); also called Alcohol sulfotransferase, Hydroxysteroid sulfotransferase 2, ST2B1, Sulfotransferase 2B1 (part 6 of 6)

Organism: Homo sapiens

Reactions:
Isocarlinoside = {6-[2-(3,4-dihydroxyphenyl)-5,7-dihydroxy-4-oxo-8-[3,4,5-trihydroxy-6-(hydroxymethyl)oxan-2-yl]-4H-chromen-6-yl]-4,5-dihydroxyoxan-3-yl}oxidanesulfonic acid (predicted data)
Isocarlinoside = {6-[2-(3,4-dihydroxyphenyl)-5,7-dihydroxy-4-oxo-6-(3,4,5-trihydroxyoxan-2-yl)-4H-chromen-8-yl]-4,5-dihydroxy-2-(hydroxymethyl)oxan-3-yl}oxidanesulfonic acid (predicted data)
Isocarlinoside = {2-[2-(3,4-dihydroxyphenyl)-5,7-dihydroxy-4-oxo-6-(3,4,5-trihydroxyoxan-2-yl)-4H-chromen-8-yl]-3,5-dihydroxy-6-(hydroxymethyl)oxan-4-yl}oxidanesulfonic acid (predicted data)
Isocarlinoside = {2-[2-(3,4-dihydroxyphenyl)-5,7-dihydroxy-4-oxo-6-(3,4,5-trihydroxyoxan-2-yl)-4H-chromen-8-yl]-4,5-dihydroxy-6-(hydroxymethyl)oxan-3-yl}oxidanesulfonic acid (predicted data)
12-hydroxy-2-methoxy-11-(2-methoxyphenyl)-4,6,10-trioxatricyclo[7.4.0.0³,⁷]trideca-1,3(7),8-trien-13-one = [2-methoxy-11-(2-methoxyphenyl)-13-oxo-4,6,10-trioxatricyclo[7.4.0.0³,⁷]trideca-1,3(7),8-trien-12-yl]oxidanesulfonic acid (predicted data)
2-methoxy-11-(2-methoxyphenyl)-4,6,10-trioxatricyclo[7.4.0.0³,⁷]trideca-1,3(7),8-trien-13-ol = [2-methoxy-11-(2-methoxyphenyl)-4,6,10-trioxatricyclo[7.4.0.0³,⁷]trideca-1,3(7),8-trien-13-yl]oxidanesulfonic acid (predicted data)
7-hydroxy-6-(4-hydroxy-3-methylbut-2-en-1-yl)-8-methoxy-3-(2-methylbut-3-en-2-yl)-2H-chromen-2-one = ({4-[7-hydroxy-8-methoxy-3-(2-methylbut-3-en-2-yl)-2-oxo-2H-chromen-6-yl]-2-methylbut-2-en-1-yl}oxy)sulfonic acid (predicted data)
7-hydroxy-3-(1-hydroxy-2-methylbut-3-en-2-yl)-8-methoxy-6-(3-methylbut-2-en-1-yl)-2H-chromen-2-one = ({2-[7-hydroxy-8-methoxy-6-(3-methylbut-2-en-1-yl)-2-oxo-2H-chromen-3-yl]-2-methylbut-3-en-1-yl}oxy)sulfonic acid (predicted data)
7-hydroxy-6-[(2E)-4-hydroxy-3-methylbut-2-en-1-yl]-3-(2-methylbut-3-en-2-yl)-2H-chromen-2-one = {[(2E)-4-[7-hydroxy-3-(2-methylbut-3-en-2-yl)-2-oxo-2H-chromen-6-yl]-2-methylbut-2-en-1-yl]oxy}sulfonic acid (predicted data)
7-hydroxy-6-(4-hydroxy-3-methylbut-2-en-1-yl)-3-(2-methylbut-3-en-2-yl)-2H-chromen-2-one = ({4-[7-hydroxy-3-(2-methylbut-3-en-2-yl)-2-oxo-2H-chromen-6-yl]-2-methylbut-2-en-1-yl}oxy)sulfonic acid (predicted data)
7-hydroxy-3-(1-hydroxy-2-methylbut-3-en-2-yl)-6-(3-methylbut-2-en-1-yl)-2H-chromen-2-one = ({2-[7-hydroxy-6-(3-methylbut-2-en-1-yl)-2-oxo-2H-chromen-3-yl]-2-methylbut-3-en-1-yl}oxy)sulfonic acid (predicted data)
3-(1-hydroxy-2-methylbut-3-en-2-yl)-7-methoxy-2H-chromen-2-one = {[2-(7-methoxy-2-oxo-2H-chromen-3-yl)-2-methylbut-3-en-1-yl]oxy}sulfonic acid (predicted data)
4-{[(2E)-7-hydroxy-3,6,6-trimethylhept-2-en-1-yl]oxy}-7H-furo[3,2-g]chromen-7-one = {[(5E)-2,2,5-trimethyl-7-({7-oxo-7H-furo[3,2-g]chromen-4-yl}oxy)hept-5-en-1-yl]oxy}sulfonic acid (predicted data)
4-{[(2Z)-7-hydroxy-3-(hydroxymethyl)-6,6-dimethylhept-2-en-1-yl]oxy}-7H-furo[3,2-g]chromen-7-one = {[(2Z)-6-hydroxy-5,5-dimethyl-2-[2-({7-oxo-7H-furo[3,2-g]chromen-4-yl}oxy)ethylidene]hexyl]oxy}sulfonic acid (predicted data)
4-{[(2Z)-7-hydroxy-3-(hydroxymethyl)-6,6-dimethylhept-2-en-1-yl]oxy}-7H-furo[3,2-g]chromen-7-one = {[(5Z)-6-hydroxy-2,2-dimethyl-5-[2-({7-oxo-7H-furo[3,2-g]chromen-4-yl}oxy)ethylidene]hexyl]oxy}sulfonic acid (predicted data)
4-{[(2E)-4,7-dihydroxy-3,6,6-trimethylhept-2-en-1-yl]oxy}-7H-furo[3,2-g]chromen-7-one = {[(5E)-4-hydroxy-2,2,5-trimethyl-7-({7-oxo-7H-furo[3,2-g]chromen-4-yl}oxy)hept-5-en-1-yl]oxy}sulfonic acid (predicted data)
4-{[(2E)-4,7-dihydroxy-3,6,6-trimethylhept-2-en-1-yl]oxy}-7H-furo[3,2-g]chromen-7-one = {[(2E)-7-hydroxy-3,6,6-trimethyl-1-({7-oxo-7H-furo[3,2-g]chromen-4-yl}oxy)hept-2-en-4-yl]oxy}sulfonic acid (predicted data)
4-{[3-(4-hydroxy-3,3-dimethylbutyl)-3-methyloxiran-2-yl]methoxy}-7H-furo[3,2-g]chromen-7-one = (2,2-dimethyl-4-{2-methyl-3-[({7-oxo-7H-furo[3,2-g]chromen-4-yl}oxy)methyl]oxiran-2-yl}butoxy)sulfonic acid (predicted data)
4-{[(2E)-7-hydroxy-6-(hydroxymethyl)-3,6-dimethylhept-2-en-1-yl]oxy}-7H-furo[3,2-g]chromen-7-one = {3-hydroxy-2-methyl-2-[(3E)-3-methyl-5-({7-oxo-7H-furo[3,2-g]chromen-4-yl}oxy)pent-3-en-1-yl]propoxy}sulfonic acid (predicted data)
(2E)-7-hydroxy-3,6,6-trimethylhept-2-enal = {[(5E)-2,2,5-trimethyl-7-oxohept-5-en-1-yl]oxy}sulfonic acid (predicted data)
(5E)-4-hydroxy-2,2,5-trimethyl-7-({7-oxo-7H-furo[3,2-g]chromen-4-yl}oxy)hept-5-enoic acid = (5E)-2,2,5-trimethyl-7-({7-oxo-7H-furo[3,2-g]chromen-4-yl}oxy)-4-(sulfooxy)hept-5-enoic acid (predicted data)
(5Z)-5-(hydroxymethyl)-2,2-dimethyl-7-({7-oxo-7H-furo[3,2-g]chromen-4-yl}oxy)hept-5-enoic acid = (5Z)-2,2-dimethyl-7-({7-oxo-7H-furo[3,2-g]chromen-4-yl}oxy)-5-[(sulfooxy)methyl]hept-5-enoic acid (predicted data)
(5E)-2-(hydroxymethyl)-2,5-dimethyl-7-({7-oxo-7H-furo[3,2-g]chromen-4-yl}oxy)hept-5-enoic acid = (5E)-2,5-dimethyl-7-({7-oxo-7H-furo[3,2-g]chromen-4-yl}oxy)-2-[(sulfooxy)methyl]hept-5-enoic acid (predicted data)
(R)-Heraclenol = {[3-hydroxy-3-methyl-1-({7-oxo-7H-furo[3,2-g]chromen-9-yl}oxy)butan-2-yl]oxy}sulfonic acid (predicted data)
26-hydroxyhexacosyl 3-(3,4-dihydroxyphenyl)prop-2-enoate = [(26-{[3-(3,4-dihydroxyphenyl)prop-2-enoyl]oxy}hexacosyl)oxy]sulfonic acid (predicted data)
26-hydroxyhexacosyl (2E)-3-(3,4-dihydroxyphenyl)prop-2-enoate = [(26-{[(2E)-3-(3,4-dihydroxyphenyl)prop-2-enoyl]oxy}hexacosyl)oxy]sulfonic acid (predicted data)
1,26-Hexacosanediol = [(26-hydroxyhexacosyl)oxy]sulfonic acid (predicted data)
Aflatoxin Q1 = {11-methoxy-16,18-dioxo-6,8,19-trioxapentacyclo[10.7.0.0²,⁹.0³,⁷.0¹³,¹⁷]nonadeca-1(12),2(9),4,10,13(17)-pentaen-14-yl}oxidanesulfonic acid (predicted data)
3-hydroxy-1-(2-hydroxy-4,6-dimethoxy-3-methylphenyl)-3-phenylpropan-1-one = [3-(2-hydroxy-4,6-dimethoxy-3-methylphenyl)-3-oxo-1-phenylpropoxy]sulfonic acid (predicted data)
1-[2-hydroxy-3-(hydroxymethyl)-4,6-dimethoxyphenyl]-3-phenylpropan-1-one = {[2-hydroxy-4,6-dimethoxy-3-(3-phenylpropanoyl)phenyl]methoxy}sulfonic acid (predicted data)
2-(1-hydroxy-3-phenylpropyl)-3,5-dimethoxy-6-methylphenol = [1-(2-hydroxy-4,6-dimethoxy-3-methylphenyl)-3-phenylpropoxy]sulfonic acid (predicted data)
2-(hydroxymethyl)-3,5-dimethoxyphenol = [(2-hydroxy-4,6-dimethoxyphenyl)methoxy]sulfonic acid (predicted data)
3-Hydroxy-3-phenylpropanoic acid = 3-phenyl-3-(sulfooxy)propanoic acid (predicted data)
2-hydroxy-2-phenylacetic acid = 2-phenyl-2-(sulfooxy)acetic acid (predicted data)
Ethanol = Ethyl hydrogen sulfate (predicted data)
2-hydroxyethyl (2E)-3-(4-methoxyphenyl)prop-2-enoate = (2-{[(2E)-3-(4-methoxyphenyl)prop-2-enoyl]oxy}ethoxy)sulfonic acid (predicted data)
Ethylene glycol = (2-hydroxyethoxy)sulfonic acid (predicted data)
6-[1-hydroxy-2-(3-hydroxy-4-methoxyphenyl)ethyl]-4-methoxyoxan-2-one = [2-(3-hydroxy-4-methoxyphenyl)-1-(4-methoxy-6-oxooxan-2-yl)ethoxy]sulfonic acid (predicted data)
6-[2-hydroxy-2-(3-hydroxy-4-methoxyphenyl)ethyl]-4-methoxyoxan-2-one = [1-(3-hydroxy-4-methoxyphenyl)-2-(4-methoxy-6-oxooxan-2-yl)ethoxy]sulfonic acid (predicted data)
3-hydroxy-6-[2-(3-hydroxy-4-methoxyphenyl)ethyl]-4-methoxyoxan-2-one = {6-[2-(3-hydroxy-4-methoxyphenyl)ethyl]-4-methoxy-2-oxooxan-3-yl}oxidanesulfonic acid (predicted data)
Demethoxyegonol = {3-[2-(2H-1,3-benzodioxol-5-yl)-1-benzofuran-5-yl]propoxy}sulfonic acid (predicted data)
3-[2-(2H-1,3-benzodioxol-5-yl)-1-benzofuran-5-yl]propane-1,2-diol = {3-[2-(2H-1,3-benzodioxol-5-yl)-1-benzofuran-5-yl]-2-hydroxypropoxy}sulfonic acid (predicted data)
3-[2-(2H-1,3-benzodioxol-5-yl)-1-benzofuran-5-yl]propane-1,2-diol = ({1-[2-(2H-1,3-benzodioxol-5-yl)-1-benzofuran-5-yl]-3-hydroxypropan-2-yl}oxy)sulfonic acid (predicted data)
1-[2-(2H-1,3-benzodioxol-5-yl)-1-benzofuran-5-yl]propane-1,3-diol = {3-[2-(2H-1,3-benzodioxol-5-yl)-1-benzofuran-5-yl]-3-hydroxypropoxy}sulfonic acid (predicted data)
1-[2-(2H-1,3-benzodioxol-5-yl)-1-benzofuran-5-yl]propane-1,3-diol = {1-[2-(2H-1,3-benzodioxol-5-yl)-1-benzofuran-5-yl]-3-hydroxypropoxy}sulfonic acid (predicted data)
2-(2H-1,3-benzodioxol-5-yl)-5-(3-hydroxypropyl)-1-benzofuran-6-ol = {3-[2-(2H-1,3-benzodioxol-5-yl)-6-hydroxy-1-benzofuran-5-yl]propoxy}sulfonic acid (predicted data)
6-[5-(3-hydroxypropyl)-1-benzofuran-2-yl]-2H-1,3-benzodioxol-5-ol = {3-[2-(6-hydroxy-2H-1,3-benzodioxol-5-yl)-1-benzofuran-5-yl]propoxy}sulfonic acid (predicted data)
2-(2H-1,3-benzodioxol-5-yl)-5-(3-hydroxypropyl)-1-benzofuran-7-ol = {3-[2-(2H-1,3-benzodioxol-5-yl)-7-hydroxy-1-benzofuran-5-yl]propoxy}sulfonic acid (predicted data)
2-(2H-1,3-benzodioxol-5-yl)-5-(3-hydroxypropyl)-1-benzofuran-4-ol = {3-[2-(2H-1,3-benzodioxol-5-yl)-4-hydroxy-1-benzofuran-5-yl]propoxy}sulfonic acid (predicted data)
4-[5-(3-hydroxypropyl)-1-benzofuran-2-yl]benzene-1,2-diol = {3-[2-(3,4-dihydroxyphenyl)-1-benzofuran-5-yl]propoxy}sulfonic acid (predicted data)
3-[2-(2H-1,3-benzodioxol-5-yl)-1-benzofuran-5-yl]-3-hydroxypropanal = {1-[2-(2H-1,3-benzodioxol-5-yl)-1-benzofuran-5-yl]-3-oxopropoxy}sulfonic acid (predicted data)
3-[2-(2H-1,3-benzodioxol-5-yl)-1-benzofuran-5-yl]-2-hydroxypropanal = ({1-[2-(2H-1,3-benzodioxol-5-yl)-1-benzofuran-5-yl]-3-oxopropan-2-yl}oxy)sulfonic acid (predicted data)
5,7-dihydroxy-8-(4-hydroxy-3-methylbut-2-en-1-yl)-4-phenyl-2H-chromen-2-one = {[4-(5,7-dihydroxy-2-oxo-4-phenyl-2H-chromen-8-yl)-2-methylbut-2-en-1-yl]oxy}sulfonic acid (predicted data)
5,7-dihydroxy-6-(4-hydroxy-3-methylbut-2-en-1-yl)-4-phenyl-2H-chromen-2-one = {[4-(5,7-dihydroxy-2-oxo-4-phenyl-2H-chromen-6-yl)-2-methylbut-2-en-1-yl]oxy}sulfonic acid (predicted data)
5,7-dihydroxy-8-(4-hydroxy-3-methylbut-2-en-1-yl)-4-propyl-2H-chromen-2-one = {[4-(5,7-dihydroxy-2-oxo-4-propyl-2H-chromen-8-yl)-2-methylbut-2-en-1-yl]oxy}sulfonic acid (predicted data)
5,7-dihydroxy-4-(1-hydroxypropyl)-8-(3-methylbut-2-en-1-yl)-2H-chromen-2-one = {1-[5,7-dihydroxy-8-(3-methylbut-2-en-1-yl)-2-oxo-2H-chromen-4-yl]propoxy}sulfonic acid (predicted data)
5,7-dihydroxy-4-(2-hydroxypropyl)-8-(3-methylbut-2-en-1-yl)-2H-chromen-2-one = ({1-[5,7-dihydroxy-8-(3-methylbut-2-en-1-yl)-2-oxo-2H-chromen-4-yl]propan-2-yl}oxy)sulfonic acid (predicted data)
5,7-dihydroxy-4-(3-hydroxypropyl)-8-(3-methylbut-2-en-1-yl)-2H-chromen-2-one = {3-[5,7-dihydroxy-8-(3-methylbut-2-en-1-yl)-2-oxo-2H-chromen-4-yl]propoxy}sulfonic acid (predicted data)
5,7-dihydroxy-6-(4-hydroxy-3-methylbut-2-en-1-yl)-4-propyl-2H-chromen-2-one = {[4-(5,7-dihydroxy-2-oxo-4-propyl-2H-chromen-6-yl)-2-methylbut-2-en-1-yl]oxy}sulfonic acid (predicted data)
5,7-dihydroxy-4-(1-hydroxypropyl)-6-(3-methylbut-2-en-1-yl)-2H-chromen-2-one = {1-[5,7-dihydroxy-6-(3-methylbut-2-en-1-yl)-2-oxo-2H-chromen-4-yl]propoxy}sulfonic acid (predicted data)
5,7-dihydroxy-4-(2-hydroxypropyl)-6-(3-methylbut-2-en-1-yl)-2H-chromen-2-one = ({1-[5,7-dihydroxy-6-(3-methylbut-2-en-1-yl)-2-oxo-2H-chromen-4-yl]propan-2-yl}oxy)sulfonic acid (predicted data)
5,7-dihydroxy-4-(3-hydroxypropyl)-6-(3-methylbut-2-en-1-yl)-2H-chromen-2-one = {3-[5,7-dihydroxy-6-(3-methylbut-2-en-1-yl)-2-oxo-2H-chromen-4-yl]propoxy}sulfonic acid (predicted data)
5-hydroxy-8-(hydroxymethyl)-8-methyl-6-(3-methylbutanoyl)-4-phenyl-2H,8H-pyrano[2,3-f]chromen-2-one = {[5-hydroxy-8-methyl-6-(3-methylbutanoyl)-2-oxo-4-phenyl-2H,8H-pyrano[2,3-f]chromen-8-yl]methoxy}sulfonic acid (predicted data)
5-hydroxy-6-(4-hydroxy-3-methylbutanoyl)-8,8-dimethyl-4-phenyl-2H,8H-pyrano[2,3-f]chromen-2-one = (4-{5-hydroxy-8,8-dimethyl-2-oxo-4-phenyl-2H,8H-pyrano[2,3-f]chromen-6-yl}-2-methyl-4-oxobutoxy)sulfonic acid (predicted data)
5-hydroxy-8-(hydroxymethyl)-8-methyl-4-phenyl-2H,8H-pyrano[2,3-f]chromen-2-one = ({5-hydroxy-8-methyl-2-oxo-4-phenyl-2H,8H-pyrano[2,3-f]chromen-8-yl}methoxy)sulfonic acid (predicted data)
3-hydroxy-2-(2-hydroxypropan-2-yl)-2H,3H,7H-furo[3,2-g]chromen-7-one = [2-(2-hydroxypropan-2-yl)-7-oxo-2H,3H,7H-furo[3,2-g]chromen-3-yl]oxidanesulfonic acid (predicted data)
Dorsteniol = (2-hydroxy-2-{7-oxo-2H,3H,7H-furo[3,2-g]chromen-2-yl}propoxy)sulfonic acid (predicted data)
8-(3-hydroxy-2,2-dimethylpropyl)-7-methoxy-2H-chromen-2-one = [3-(7-methoxy-2-oxo-2H-chromen-8-yl)-2,2-dimethylpropoxy]sulfonic acid (predicted data)
3-hydroxy-3-(7-methoxy-2-oxo-2H-chromen-8-yl)-2,2-dimethylpropanal = [1-(7-methoxy-2-oxo-2H-chromen-8-yl)-2,2-dimethyl-3-oxopropoxy]sulfonic acid (predicted data)
3-hydroxy-2-[(7-methoxy-2-oxo-2H-chromen-8-yl)methyl]-2-methylpropanal = {2-[(7-methoxy-2-oxo-2H-chromen-8-yl)methyl]-2-methyl-3-oxopropoxy}sulfonic acid (predicted data)
8-(1,3-dihydroxy-2,2-dimethylpropyl)-7-methoxy-2H-chromen-2-one = [3-hydroxy-3-(7-methoxy-2-oxo-2H-chromen-8-yl)-2,2-dimethylpropoxy]sulfonic acid (predicted data)
8-(1,3-dihydroxy-2,2-dimethylpropyl)-7-methoxy-2H-chromen-2-one = [3-hydroxy-1-(7-methoxy-2-oxo-2H-chromen-8-yl)-2,2-dimethylpropoxy]sulfonic acid (predicted data)
6-hydroxy-8-(3-hydroxy-2,2-dimethylpropyl)-7-methoxy-2H-chromen-2-one = [3-(6-hydroxy-7-methoxy-2-oxo-2H-chromen-8-yl)-2,2-dimethylpropoxy]sulfonic acid (predicted data)
7-hydroxy-8-(3-hydroxy-2,2-dimethylpropyl)-2H-chromen-2-one = [3-(7-hydroxy-2-oxo-2H-chromen-8-yl)-2,2-dimethylpropoxy]sulfonic acid (predicted data)
8-[3-hydroxy-2-(hydroxymethyl)-2-methylpropyl]-7-methoxy-2H-chromen-2-one = {3-hydroxy-2-[(7-methoxy-2-oxo-2H-chromen-8-yl)methyl]-2-methylpropoxy}sulfonic acid (predicted data)
3-hydroxy-3-(7-methoxy-2-oxo-2H-chromen-8-yl)-2,2-dimethylpropanoic acid = 3-(7-methoxy-2-oxo-2H-chromen-8-yl)-2,2-dimethyl-3-(sulfooxy)propanoic acid (predicted data)
3-hydroxy-2-[(7-methoxy-2-oxo-2H-chromen-8-yl)methyl]-2-methylpropanoic acid = 2-[(7-methoxy-2-oxo-2H-chromen-8-yl)methyl]-2-methyl-3-(sulfooxy)propanoic acid (predicted data)
6-[2-(2H-1,3-benzodioxol-5-yl)-1-hydroxyethyl]-4-methoxy-5,6-dihydro-2H-pyran-2-one = [2-(2H-1,3-benzodioxol-5-yl)-1-(4-methoxy-6-oxo-3,6-dihydro-2H-pyran-2-yl)ethoxy]sulfonic acid (predicted data)
6-[2-(2H-1,3-benzodioxol-5-yl)-2-hydroxyethyl]-4-methoxy-5,6-dihydro-2H-pyran-2-one = [1-(2H-1,3-benzodioxol-5-yl)-2-(4-methoxy-6-oxo-3,6-dihydro-2H-pyran-2-yl)ethoxy]sulfonic acid (predicted data)
6-[2-(2H-1,3-benzodioxol-5-yl)ethyl]-5-hydroxy-4-methoxy-5,6-dihydro-2H-pyran-2-one = {2-[2-(2H-1,3-benzodioxol-5-yl)ethyl]-4-methoxy-6-oxo-3,6-dihydro-2H-pyran-3-yl}oxidanesulfonic acid (predicted data)
6-[2-(2H-1,3-benzodioxol-5-yl)-1-hydroxyethyl]-4-methoxyoxan-2-one = [2-(2H-1,3-benzodioxol-5-yl)-1-(4-methoxy-6-oxooxan-2-yl)ethoxy]sulfonic acid (predicted data)
6-[2-(2H-1,3-benzodioxol-5-yl)-2-hydroxyethyl]-4-methoxyoxan-2-one = [1-(2H-1,3-benzodioxol-5-yl)-2-(4-methoxy-6-oxooxan-2-yl)ethoxy]sulfonic acid (predicted data)
6-[2-(2H-1,3-benzodioxol-5-yl)ethyl]-3-hydroxy-4-methoxyoxan-2-one = {6-[2-(2H-1,3-benzodioxol-5-yl)ethyl]-4-methoxy-2-oxooxan-3-yl}oxidanesulfonic acid (predicted data)
6-[2-(2H-1,3-benzodioxol-5-yl)ethyl]-4-hydroxyoxan-2-one = {2-[2-(2H-1,3-benzodioxol-5-yl)ethyl]-6-oxooxan-4-yl}oxidanesulfonic acid (predicted data)
2-(2,4-dihydroxyphenyl)-3,5,7-trihydroxy-3,4-dihydro-2H-1-benzopyran-4-one = [2-(2,4-dihydroxyphenyl)-5,7-dihydroxy-4-oxo-3,4-dihydro-2H-1-benzopyran-3-yl]oxidanesulfonic acid (predicted data)
2-(2,4-dihydroxyphenyl)-3,5,6,7-tetrahydroxy-3,4-dihydro-2H-1-benzopyran-4-one = [2-(2,4-dihydroxyphenyl)-5,6,7-trihydroxy-4-oxo-3,4-dihydro-2H-1-benzopyran-3-yl]oxidanesulfonic acid (predicted data)
3,5,7-trihydroxy-2-(2,4,5-trihydroxyphenyl)-3,4-dihydro-2H-1-benzopyran-4-one = [5,7-dihydroxy-4-oxo-2-(2,4,5-trihydroxyphenyl)-3,4-dihydro-2H-1-benzopyran-3-yl]oxidanesulfonic acid (predicted data)
3,5,7-trihydroxy-2-(2,3,4-trihydroxyphenyl)-3,4-dihydro-2H-1-benzopyran-4-one = [5,7-dihydroxy-4-oxo-2-(2,3,4-trihydroxyphenyl)-3,4-dihydro-2H-1-benzopyran-3-yl]oxidanesulfonic acid (predicted data)
3,7,15-trihydroxy-16,17-dimethoxytricyclo[12.3.1.1²,⁶]nonadeca-1(17),2,4,6(19),14(18),15-hexaen-9-one = {3,15-dihydroxy-16,17-dimethoxy-9-oxotricyclo[12.3.1.1²,⁶]nonadeca-1(17),2,4,6(19),14(18),15-hexaen-7-yl}oxidanesulfonic acid (predicted data)
3,13,15-trihydroxy-16,17-dimethoxytricyclo[12.3.1.1²,⁶]nonadeca-1(18),2,4,6(19),14,16-hexaen-9-one = {5,17-dihydroxy-3,4-dimethoxy-11-oxotricyclo[12.3.1.1²,⁶]nonadeca-1(17),2(19),3,5,14(18),15-hexaen-7-yl}oxidanesulfonic acid (predicted data)
Hydroxymyricanone = {3,15-dihydroxy-16,17-dimethoxy-9-oxotricyclo[12.3.1.1²,⁶]nonadeca-1(17),2,4,6(19),14(18),15-hexaen-8-yl}oxidanesulfonic acid (predicted data)
16,17-dimethoxytricyclo[12.3.1.1²,⁶]nonadeca-1(17),2,4,6(19),14(18),15-hexaene-3,9-diol = {3-hydroxy-16,17-dimethoxytricyclo[12.3.1.1²,⁶]nonadeca-1(17),2,4,6(19),14(18),15-hexaen-9-yl}oxidanesulfonic acid (predicted data)
3,10-dihydroxy-16,17-dimethoxytricyclo[12.3.1.1²,⁶]nonadeca-1(17),2,4,6(19),14(18),15-hexaen-9-one = {17-hydroxy-3,4-dimethoxy-11-oxotricyclo[12.3.1.1²,⁶]nonadeca-1(17),2,4,6(19),14(18),15-hexaen-10-yl}oxidanesulfonic acid (predicted data)
3,8-dihydroxy-16,17-dimethoxytricyclo[12.3.1.1²,⁶]nonadeca-1(17),2,4,6(19),14(18),15-hexaen-9-one = {3-hydroxy-16,17-dimethoxy-9-oxotricyclo[12.3.1.1²,⁶]nonadeca-1(17),2,4,6(19),14(18),15-hexaen-8-yl}oxidanesulfonic acid (predicted data)
3,7-dihydroxy-16,17-dimethoxytricyclo[12.3.1.1²,⁶]nonadeca-1(17),2,4,6(19),14(18),15-hexaen-9-one = {3-hydroxy-16,17-dimethoxy-9-oxotricyclo[12.3.1.1²,⁶]nonadeca-1(17),2,4,6(19),14(18),15-hexaen-7-yl}oxidanesulfonic acid (predicted data)
3,13-dihydroxy-16,17-dimethoxytricyclo[12.3.1.1²,⁶]nonadeca-1(17),2,4,6(19),14(18),15-hexaen-9-one = {17-hydroxy-3,4-dimethoxy-11-oxotricyclo[12.3.1.1²,⁶]nonadeca-1(17),2,4,6(19),14(18),15-hexaen-7-yl}oxidanesulfonic acid (predicted data)
Corymboside = ({6-[5,7-dihydroxy-2-(4-hydroxyphenyl)-4-oxo-6-(3,4,5-trihydroxyoxan-2-yl)-4H-chromen-8-yl]-3,4,5-trihydroxyoxan-2-yl}methoxy)sulfonic acid (predicted data)
Corymboside = {2-[5,7-dihydroxy-2-(4-hydroxyphenyl)-4-oxo-8-[3,4,5-trihydroxy-6-(hydroxymethyl)oxan-2-yl]-4H-chromen-6-yl]-4,5-dihydroxyoxan-3-yl}oxidanesulfonic acid (predicted data)
Corymboside = {2-[5,7-dihydroxy-2-(4-hydroxyphenyl)-4-oxo-8-[3,4,5-trihydroxy-6-(hydroxymethyl)oxan-2-yl]-4H-chromen-6-yl]-3,5-dihydroxyoxan-4-yl}oxidanesulfonic acid (predicted data)
Corymboside = {6-[5,7-dihydroxy-2-(4-hydroxyphenyl)-4-oxo-8-[3,4,5-trihydroxy-6-(hydroxymethyl)oxan-2-yl]-4H-chromen-6-yl]-4,5-dihydroxyoxan-3-yl}oxidanesulfonic acid (predicted data)
Corymboside = {6-[5,7-dihydroxy-2-(4-hydroxyphenyl)-4-oxo-6-(3,4,5-trihydroxyoxan-2-yl)-4H-chromen-8-yl]-4,5-dihydroxy-2-(hydroxymethyl)oxan-3-yl}oxidanesulfonic acid (predicted data)
Corymboside = {2-[5,7-dihydroxy-2-(4-hydroxyphenyl)-4-oxo-6-(3,4,5-trihydroxyoxan-2-yl)-4H-chromen-8-yl]-3,5-dihydroxy-6-(hydroxymethyl)oxan-4-yl}oxidanesulfonic acid (predicted data)
Corymboside = {2-[5,7-dihydroxy-2-(4-hydroxyphenyl)-4-oxo-6-(3,4,5-trihydroxyoxan-2-yl)-4H-chromen-8-yl]-4,5-dihydroxy-6-(hydroxymethyl)oxan-3-yl}oxidanesulfonic acid (predicted data)
2-(1,5-dihydroxy-4-oxocyclohex-2-en-1-yl)-5,6-dihydroxy-7-methoxy-4H-chromen-4-one = [5-(5,6-dihydroxy-7-methoxy-4-oxo-4H-chromen-2-yl)-5-hydroxy-2-oxocyclohex-3-en-1-yl]oxidanesulfonic acid (predicted data)
2-(1,3-dihydroxy-4-oxocyclohexyl)-5,6-dihydroxy-7-methoxy-4H-chromen-4-one = [5-(5,6-dihydroxy-7-methoxy-4-oxo-4H-chromen-2-yl)-5-hydroxy-2-oxocyclohexyl]oxidanesulfonic acid (predicted data)
(2R,3S)-Piscidic acid = 2-hydroxy-2-[(4-hydroxyphenyl)methyl]-3-(sulfooxy)butanedioic acid (predicted data)
2-benzyl-2,3-dihydroxybutanedioic acid = 2-benzyl-2-hydroxy-3-(sulfooxy)butanedioic acid (predicted data)
Porson = {15-hydroxy-3,16,17-trimethoxy-9-oxotricyclo[12.3.1.1²,⁶]nonadeca-1(17),2,4,6(19),14(18),15-hexaen-8-yl}oxidanesulfonic acid (predicted data)
8,13,15-trihydroxy-3,16,17-trimethoxytricyclo[12.3.1.1²,⁶]nonadeca-1(18),2,4,6(19),14,16-hexaen-9-one = {13,15-dihydroxy-3,16,17-trimethoxy-9-oxotricyclo[12.3.1.1²,⁶]nonadeca-1(18),2,4,6(19),14,16-hexaen-8-yl}oxidanesulfonic acid (predicted data)
3,5,7,8-tetrahydroxy-2-(4-methoxyphenyl)-3,4-dihydro-2H-1-benzopyran-4-one = [5,7,8-trihydroxy-2-(4-methoxyphenyl)-4-oxo-3,4-dihydro-2H-1-benzopyran-3-yl]oxidanesulfonic acid (predicted data)
3,5,7-trihydroxy-2-(4-hydroxyphenyl)-8-methoxy-3,4-dihydro-2H-1-benzopyran-4-one = [5,7-dihydroxy-2-(4-hydroxyphenyl)-8-methoxy-4-oxo-3,4-dihydro-2H-1-benzopyran-3-yl]oxidanesulfonic acid (predicted data)
3,5,7-trihydroxy-8-methoxy-2-phenyl-3,4-dihydro-2H-1-benzopyran-4-one = (5,7-dihydroxy-8-methoxy-4-oxo-2-phenyl-3,4-dihydro-2H-1-benzopyran-3-yl)oxidanesulfonic acid (predicted data)
5,7-dihydroxy-4-(1-hydroxypropyl)-6-(3-methylbut-2-en-1-yl)-8-(2-methylbutanoyl)-2H-chromen-2-one = {1-[5,7-dihydroxy-6-(3-methylbut-2-en-1-yl)-8-(2-methylbutanoyl)-2-oxo-2H-chromen-4-yl]propoxy}sulfonic acid (predicted data)
5,7-dihydroxy-4-(1-hydroxypropyl)-6-(3-methylbut-2-en-1-yl)-8-(3-methylbutanoyl)-2H-chromen-2-one = {1-[5,7-dihydroxy-6-(3-methylbut-2-en-1-yl)-8-(3-methylbutanoyl)-2-oxo-2H-chromen-4-yl]propoxy}sulfonic acid (predicted data)
2-[2-hydroxy-3-(4-hydroxyphenyl)propyl]benzene-1,3,5-triol = {[1-(4-hydroxyphenyl)-3-(2,4,6-trihydroxyphenyl)propan-2-yl]oxy}sulfonic acid (predicted data)
4-hydroxy-5-(4-hydroxyphenyl)pentanoic acid = 5-(4-hydroxyphenyl)-4-(sulfooxy)pentanoic acid (predicted data)
2-(2-hydroxy-3-phenylpropyl)benzene-1,3,5-triol = {[1-phenyl-3-(2,4,6-trihydroxyphenyl)propan-2-yl]oxy}sulfonic acid (predicted data)
4-Hydroxy-5-phenylpentanoic acid = 5-phenyl-4-(sulfooxy)pentanoic acid (predicted data)
Hydroxyphenyllactic acid = 3-(4-hydroxyphenyl)-2-(sulfooxy)propanoic acid (predicted data)
Afzelechin 7-apioside = [(5-{[3,5-dihydroxy-2-(4-hydroxyphenyl)-3,4-dihydro-2H-1-benzopyran-7-yl]oxy}-3,4-dihydroxyoxolan-3-yl)methoxy]sulfonic acid (predicted data)
Afzelechin 7-apioside = (2-{[3,5-dihydroxy-2-(4-hydroxyphenyl)-3,4-dihydro-2H-1-benzopyran-7-yl]oxy}-4-hydroxy-4-(hydroxymethyl)oxolan-3-yl)oxidanesulfonic acid (predicted data)
7-{[3,4-dihydroxy-4-(hydroxymethyl)oxolan-2-yl]oxy}-2-phenyl-3,4-dihydro-2H-1-benzopyran-3,5-diol = ({5-[(3,5-dihydroxy-2-phenyl-3,4-dihydro-2H-1-benzopyran-7-yl)oxy]-3,4-dihydroxyoxolan-3-yl}methoxy)sulfonic acid (predicted data)
7-{[3,4-dihydroxy-4-(hydroxymethyl)oxolan-2-yl]oxy}-2-phenyl-3,4-dihydro-2H-1-benzopyran-3,5-diol = {2-[(3,5-dihydroxy-2-phenyl-3,4-dihydro-2H-1-benzopyran-7-yl)oxy]-4-hydroxy-4-(hydroxymethyl)oxolan-3-yl}oxidanesulfonic acid (predicted data)
3,7,9-trihydroxy-1-(hydroxymethyl)-6H-benzo[c]chromen-6-one = ({3,7,9-trihydroxy-6-oxo-6H-benzo[c]chromen-1-yl}methoxy)sulfonic acid (predicted data)
trans-3,3',4',5,5',7-Hexahydroxyflavanone = [5,7-dihydroxy-4-oxo-2-(3,4,5-trihydroxyphenyl)-3,4-dihydro-2H-1-benzopyran-3-yl]oxidanesulfonic acid (predicted data)
2-(3,5-dihydroxyphenyl)-3,5,7-trihydroxy-3,4-dihydro-2H-1-benzopyran-4-one = [2-(3,5-dihydroxyphenyl)-5,7-dihydroxy-4-oxo-3,4-dihydro-2H-1-benzopyran-3-yl]oxidanesulfonic acid (predicted data)
3,5,7-trihydroxy-2-(3-hydroxyphenyl)-3,4-dihydro-2H-1-benzopyran-4-one = [5,7-dihydroxy-2-(3-hydroxyphenyl)-4-oxo-3,4-dihydro-2H-1-benzopyran-3-yl]oxidanesulfonic acid (predicted data)
Apiin = ({5-[(4,5-dihydroxy-2-{[5-hydroxy-2-(4-hydroxyphenyl)-4-oxo-4H-chromen-7-yl]oxy}-6-(hydroxymethyl)oxan-3-yl)oxy]-3,4-dihydroxyoxolan-3-yl}methoxy)sulfonic acid (predicted data)
Apiin = {2-[(4,5-dihydroxy-2-{[5-hydroxy-2-(4-hydroxyphenyl)-4-oxo-4H-chromen-7-yl]oxy}-6-(hydroxymethyl)oxan-3-yl)oxy]-4-hydroxy-4-(hydroxymethyl)oxolan-3-yl}oxidanesulfonic acid (predicted data)
2-{9-hydroxy-2-oxo-2H,8H,9H-furo[2,3-h]chromen-8-yl}propan-2-yl 2-methylbut-2-enoate = (8-{2-[(2-methylbut-2-enoyl)oxy]propan-2-yl}-2-oxo-2H,8H,9H-furo[2,3-h]chromen-9-yl)oxidanesulfonic acid (predicted data)
2-(hydroxymethyl)but-2-enoic acid = 2-[(sulfooxy)methyl]but-2-enoic acid (predicted data)
1-hydroxy-2-{9-hydroxy-2-oxo-2H,8H,9H-furo[2,3-h]chromen-8-yl}propan-2-yl 2-methylbut-2-enoate = (2-{9-hydroxy-2-oxo-2H,8H,9H-furo[2,3-h]chromen-8-yl}-2-[(2-methylbut-2-enoyl)oxy]propoxy)sulfonic acid (predicted data)
1-hydroxy-2-{9-hydroxy-2-oxo-2H,8H,9H-furo[2,3-h]chromen-8-yl}propan-2-yl 2-methylbut-2-enoate = (8-{1-hydroxy-2-[(2-methylbut-2-enoyl)oxy]propan-2-yl}-2-oxo-2H,8H,9H-furo[2,3-h]chromen-9-yl)oxidanesulfonic acid (predicted data)
3,5,7-trihydroxy-2-(4-hydroxyphenyl)-3,4-dihydro-2H-1-benzopyran-4-one = [5,7-dihydroxy-2-(4-hydroxyphenyl)-4-oxo-3,4-dihydro-2H-1-benzopyran-3-yl]oxidanesulfonic acid (predicted data)
3,5,7-trihydroxy-2-phenyl-3,4-dihydro-2H-1-benzopyran-4-one = (5,7-dihydroxy-4-oxo-2-phenyl-3,4-dihydro-2H-1-benzopyran-3-yl)oxidanesulfonic acid (predicted data)
2-(2,4-dihydroxyphenyl)-5,7-dihydroxy-6-(4-hydroxy-3-methylbut-2-en-1-yl)-4H-chromen-4-one = ({4-[2-(2,4-dihydroxyphenyl)-5,7-dihydroxy-4-oxo-4H-chromen-6-yl]-2-methylbut-2-en-1-yl}oxy)sulfonic acid (predicted data)
2-(2,4-dihydroxyphenyl)-5,7-dihydroxy-6-[(2E)-4-hydroxy-3-methylbut-2-en-1-yl]-4H-chromen-4-one = {[(2E)-4-[2-(2,4-dihydroxyphenyl)-5,7-dihydroxy-4-oxo-4H-chromen-6-yl]-2-methylbut-2-en-1-yl]oxy}sulfonic acid (predicted data)
3-(2,4-dihydroxyphenyl)-1-[2,4,6-trihydroxy-3-(4-hydroxy-3-methylbut-2-en-1-yl)phenyl]prop-2-en-1-one = [(4-{3-[3-(2,4-dihydroxyphenyl)prop-2-enoyl]-2,4,6-trihydroxyphenyl}-2-methylbut-2-en-1-yl)oxy]sulfonic acid (predicted data)
2-(4-hydroxy-3-methylbut-2-en-1-yl)benzene-1,3,5-triol = {[2-methyl-4-(2,4,6-trihydroxyphenyl)but-2-en-1-yl]oxy}sulfonic acid (predicted data)
3-(2,4-dihydroxyphenyl)-1-[2,4,6-trihydroxy-3-(4-hydroxy-3-methylbut-2-en-1-yl)phenyl]propan-1-one = [(4-{3-[3-(2,4-dihydroxyphenyl)propanoyl]-2,4,6-trihydroxyphenyl}-2-methylbut-2-en-1-yl)oxy]sulfonic acid (predicted data)
3-(2,4-dihydroxyphenyl)-1-{2,4,6-trihydroxy-3-[(2E)-4-hydroxy-3-methylbut-2-en-1-yl]phenyl}prop-2-en-1-one = {[(2E)-4-{3-[3-(2,4-dihydroxyphenyl)prop-2-enoyl]-2,4,6-trihydroxyphenyl}-2-methylbut-2-en-1-yl]oxy}sulfonic acid (predicted data)
2-[(2E)-4-hydroxy-3-methylbut-2-en-1-yl]benzene-1,3,5-triol = {[(2E)-2-methyl-4-(2,4,6-trihydroxyphenyl)but-2-en-1-yl]oxy}sulfonic acid (predicted data)
3-(2,4-dihydroxyphenyl)-1-{2,4,6-trihydroxy-3-[(2E)-4-hydroxy-3-methylbut-2-en-1-yl]phenyl}propan-1-one = {[(2E)-4-{3-[3-(2,4-dihydroxyphenyl)propanoyl]-2,4,6-trihydroxyphenyl}-2-methylbut-2-en-1-yl]oxy}sulfonic acid (predicted data)
Aspalathin = [(6-{3-[3-(3,4-dihydroxyphenyl)propanoyl]-2,4,6-trihydroxyphenyl}-3,4,5-trihydroxyoxan-2-yl)methoxy]sulfonic acid (predicted data)
Aspalathin = (6-{3-[3-(3,4-dihydroxyphenyl)propanoyl]-2,4,6-trihydroxyphenyl}-4,5-dihydroxy-2-(hydroxymethyl)oxan-3-yl)oxidanesulfonic acid (predicted data)
Aspalathin = (2-{3-[3-(3,4-dihydroxyphenyl)propanoyl]-2,4,6-trihydroxyphenyl}-3,5-dihydroxy-6-(hydroxymethyl)oxan-4-yl)oxidanesulfonic acid (predicted data)
Aspalathin = (2-{3-[3-(3,4-dihydroxyphenyl)propanoyl]-2,4,6-trihydroxyphenyl}-4,5-dihydroxy-6-(hydroxymethyl)oxan-3-yl)oxidanesulfonic acid (predicted data)
2-(hydroxymethyl)-6-(2,4,6-trihydroxyphenyl)oxane-3,4,5-triol = {[3,4,5-trihydroxy-6-(2,4,6-trihydroxyphenyl)oxan-2-yl]methoxy}sulfonic acid (predicted data)
2-(hydroxymethyl)-6-(2,4,6-trihydroxyphenyl)oxane-3,4,5-triol = [4,5-dihydroxy-2-(hydroxymethyl)-6-(2,4,6-trihydroxyphenyl)oxan-3-yl]oxidanesulfonic acid (predicted data)
2-(hydroxymethyl)-6-(2,4,6-trihydroxyphenyl)oxane-3,4,5-triol = [3,5-dihydroxy-2-(hydroxymethyl)-6-(2,4,6-trihydroxyphenyl)oxan-4-yl]oxidanesulfonic acid (predicted data)
2-(hydroxymethyl)-6-(2,4,6-trihydroxyphenyl)oxane-3,4,5-triol = [4,5-dihydroxy-6-(hydroxymethyl)-2-(2,4,6-trihydroxyphenyl)oxan-3-yl]oxidanesulfonic acid (predicted data)
3-(3-hydroxyphenyl)-1-{2,4,6-trihydroxy-3-[3,4,5-trihydroxy-6-(hydroxymethyl)oxan-2-yl]phenyl}propan-1-one = [(3,4,5-trihydroxy-6-{2,4,6-trihydroxy-3-[3-(3-hydroxyphenyl)propanoyl]phenyl}oxan-2-yl)methoxy]sulfonic acid (predicted data)
8-{[3-(hydroxymethyl)-3-methyloxiran-2-yl]methyl}-7-methoxy-2H-chromen-2-one = ({3-[(7-methoxy-2-oxo-2H-chromen-8-yl)methyl]-2-methyloxiran-2-yl}methoxy)sulfonic acid (predicted data)
(S)-Auraptenol = {[1-(7-methoxy-2-oxo-2H-chromen-8-yl)-3-methylbut-3-en-2-yl]oxy}sulfonic acid (predicted data)
6-hydroxy-8-(2-hydroxy-3-methylbut-3-en-1-yl)-7-methoxy-2H-chromen-2-one = {[1-(6-hydroxy-7-methoxy-2-oxo-2H-chromen-8-yl)-3-methylbut-3-en-2-yl]oxy}sulfonic acid (predicted data)
7-hydroxy-8-(2-hydroxy-3-methylbut-3-en-1-yl)-2H-chromen-2-one = {[1-(7-hydroxy-2-oxo-2H-chromen-8-yl)-3-methylbut-3-en-2-yl]oxy}sulfonic acid (predicted data)
8-(2,4-dihydroxy-3-methylidenebutyl)-7-methoxy-2H-chromen-2-one = [3-hydroxy-4-(7-methoxy-2-oxo-2H-chromen-8-yl)-2-methylidenebutoxy]sulfonic acid (predicted data)
8-(2,4-dihydroxy-3-methylidenebutyl)-7-methoxy-2H-chromen-2-one = {[4-hydroxy-1-(7-methoxy-2-oxo-2H-chromen-8-yl)-3-methylidenebutan-2-yl]oxy}sulfonic acid (predicted data)
8-(1,2-dihydroxy-3-methylbut-3-en-1-yl)-7-methoxy-2H-chromen-2-one = {[2-hydroxy-1-(7-methoxy-2-oxo-2H-chromen-8-yl)-3-methylbut-3-en-1-yl]oxy}sulfonic acid (predicted data)

Associated metabolites:
Dehydroepiandrosterone sulfate; Dehydroepiandrosterone; Phosphoadenosine phosphosulfate; Adenosine 3',5'-diphosphate; Androsterone sulfate; Propyl alcohol; 1-Butanol; Isobutanol; 1-Pentanol; 1-Hexanol; Isopropyl alcohol; Cholesterol; Cholesterol sulfate; Pregnenolone; 3beta-Hydroxypregn-5-en-20-one sulfate; Swertiajaponin; 2'-Hydroxyisoorientin; Silidianin; Glycolic acid; Vescalin; Orientin; Castacrenin A; Castacrenin B; Castanin; Castacrenin C; Artemidiol; Mammea B/BC cyclo E; 3-Hydroxybutyric acid; 4-Hydroxybutyric acid; 2-Hydroxybutyric acid; Mukurozidiol; 3-Hydroxy-4-methoxyphenyllactic acid; Vicenin 2; 4-Hydroxyisovaleric acid; 2-Hydroxy-3-methylbutyric acid; 2-Methyl-3-hydroxybutyric acid; 2-Ethylhydracrylic acid; Isocarlinoside; (R)-Heraclenol; 1,26-Hexacosanediol; Aflatoxin Q1; 3-Hydroxy-3-phenylpropanoic acid; Ethanol; Demethoxyegonol; Dorsteniol; Hydroxymyricanone; Corymboside; (2R,3S)-Piscidic acid; Porson; Hydroxyphenyllactic acid; Afzelechin 7-apioside; trans-3,3',4',5,5',7-Hexahydroxyflavanone; Apiin; Aspalathin; (S)-Auraptenol; Avicularin; (R)-Kanzonol Y; Hydroxygaleon; Myricatomentoside II; 3-Hydroxy-4-phenylbutan-2-one; Xanthotoxol arabinoside; Liquiritin apioside; Licorice glycoside E; Epifisetinidol-(4beta->8)-epicatechin-(6->4beta)-epifisetinidol; Epifisetinidol-(4beta->8)-catechin; 4-Hydroxy-(3',4'-dihydroxyphenyl)-valeric acid; Benzoin; trans-Cinnamyl alcohol; 4-Coumaryl alcohol; 3-Phenyl-1-propanol; Zeranol; ent-Epiafzelechin(2a->7,4a->8)epiafzelechin 3-(4-hydroxybenzoic acid); (2S,2''S,3S,3''R,4S)-3,4',5,7-Tetrahydroxyflavan(2->7,4->8)-3,4',5,7-tetrahydroxyflavan; Prunus inhibitor b; Isotheaflavin 3'-gallate; Isotheaflavin; Neotheaflavin 3-gallate; Meloside L; Prenol; Hydroxypropanedioic acid; Hovenitin I; Theaflavate B; Theaflavic acid; Kanzonol Z; Foetidin; Guavin B; Junosmarin; 5-Hydroxy-7-(4-hydroxyphenyl)-1-phenyl-3-heptanone; 3,5-Dihydroxy-6,7-methylenedioxyflavanone; Isosilychristin; Silyhermin; Coriandrone C; Mollicellin D; 4-Coumaroyl-2-hydroxyputrescine; Fragransol A; Fragransol B; 6-beta-D-Glucopyranosyl-8-beta-D-ribopyranosylapigenin; Neocarlinoside; (±)-2-Hydroxy-3-(2-hydroxyphenyl)propanoic acid; Decarbamoylneosaxitoxin; Pyranomammea C; 3-(3-Hydroxyphenyl)-3-hydroxypropanoic acid; D-Phenyllactic acid; Phenyllactic acid; Vanillactic acid; 3-(3,4-Dihydroxyphenyl)lactic acid; 1-Hydroxyibuprofen; 3-Hydroxyibuprofen; 2-Hydroxy-3-(4-methoxyphenyl)propanoic acid; Tamarixetin; Glycolaldehyde; Tropate; Dimethylethanolamine; R-10-Hydroxywarfarin; 5-Hydroxypentanoic acid; 2-Hydroxyvaleric acid; (S)-3-Hydroxyisobutyric acid; (S)-Naringenin 8-C-(2''-rhamnosylglucoside); Cinchonain Id 7-glucoside; Liquiritigenin 4'-[3-acetylapiosyl-(1->2)-glucoside]; 3,4-Dihydroxyphenyllactic acid methyl ester; 6''-Acetylapiin; Isolicopyranocoumarin; Sucrose; Epicatechin-(4beta->6)-epicatechin-(2beta->7,4beta->8)-epicatechin; Glycyrrhizaflavonol A; Tetrahydro-2-furanmethanol; Dihydroisorhamnetin; (+)-Catechin 6-C-glucoside; (+)-Catechin 8-C-glucoside; (2R)-6,8-Diglucopyranosyl-4',5,7-trihydroxyflavanone; 3,8-Diglucosyldiosmetin; 6,8-Diglucosyldiosmetin; Lucenin 2,7-O-rhamnoside; 3,6-Diglucopyranosyl-4',5,7-trihydroxyflavone; 3,6-Diglucopyranosyl-5,7-dihydroxy-4'-methoxyflavone; Isoswertiajaponin; Maysin; Apimaysin; Kaempferol 3-[apiosyl-(1->2)-galactoside]

Pathways:
17-Beta Hydroxysteroid Dehydrogenase III Deficiency (SMP00356); Androgen and Estrogen Metabolism (SMP00068); Aromatase deficiency (SMP00565); Steroid hormone biosynthesis (map00140); Sulfite oxidase deficiency (SMP00532); Sulfur metabolism (map00920); Sulfur metabolism (map00920)

Gene Ontology:
Biological process: xenobiotic metabolic process; steroid metabolic process; 3'-phosphoadenosine 5'-phosphosulfate metabolic process; sulfate assimilation
Cellular component: nucleus; endoplasmic reticulum; cytosol
Function: catalytic activity; transferase activity; transferase activity, transferring sulfur-containing groups; sulfotransferase activity
Molecular function: alcohol sulfotransferase activity; steroid sulfotransferase activity

References:
PMID 15489334, PMID 15057824, PMID 9799594, PMID 12145317, PMID 12923182